iJO1366_heterologous (zakandrewking/hindsight): Transport, Outer Membrane
Organism: Escherichia coli str. K-12 substr. MG1655
46 reactions and 24 genes.

reaction | equation | compartment | EC | gene rule | PMID
14GLUCANtexi: 1,4-alpha-D-glucan transport via diffusion (extracellular to periplasm) irreversible | 1,4-alpha-D-glucan [extracellular space] -> 1,4-alpha-D-glucan [periplasm] | several | 2.4.1.161 | lamB | -
ACNAMtex: N-acetylneuraminate transport via diffusion (extracellular to periplasm) | N-Acetylneuraminate [extracellular space] <-> N-Acetylneuraminate [periplasm] | several | - | nanC or ompF or ompC | -
ADNtex: Adenosine transport via diffusion (extracellular to periplasm) | Adenosine [extracellular space] <-> Adenosine [periplasm] | several | - | tsx | -
ADOCBLtonex: Adenosylcobalimin transport via ton system (extermal) | H+ [periplasm] + Adenosylcobalamin [extracellular space] -> Adenosylcobalamin [periplasm] + H+ [cytosol] | several | - | btuB and (tonB and exbD and exbB) | -
ARBTNtex: Aerobactin secretion (to extracellular) | Aerobactin minus Fe3 [periplasm] + H+ [periplasm] -> Aerobactin minus Fe3 [extracellular space] + H+ [cytosol] | several | - | - | -
ARBTNtonex: Aerobactin transport via ton system (extracellular) | Aerobactin [extracellular space] + H+ [periplasm] -> Aerobactin [periplasm] + H+ [cytosol] | several | - | - | -
CBItonex: Cobinamide transport via ton system (extermal) | Cobinamide [extracellular space] + H+ [periplasm] -> Cobinamide [periplasm] + H+ [cytosol] | several | - | btuB and (tonB and exbD and exbB) | -
CBL1tonex: Cob(1)alamin transport via ton system (extermal) | Cob(I)alamin [extracellular space] + H+ [periplasm] -> Cob(I)alamin [periplasm] + H+ [cytosol] | several | - | btuB and (tonB and exbD and exbB) | -
CMtpp: Chloramphenicol transport via TolC system | H+ [periplasm] + Chloramphenicol [periplasm] -> Chloramphenicol [extracellular space] + H+ [cytosol] | several | - | (acrA and acrB and tolC) or (acrA and acrD and tolC) | -
CPGNtonex: Coprogen transport via ton system (extracellular) | Coprogen [extracellular space] + H+ [periplasm] -> H+ [cytosol] + Coprogen [periplasm] | several | - | fhuE and (tonB and exbD and exbB) | -
CUt3: Copper transport out via proton antiport | H+ [extracellular space] + Cu+ [cytosol] -> Cu+ [extracellular space] + H+ [cytosol] | several | - | cusC and cusF and cusB and cusA | -
DADNtex: Deoxyadenosine transport via diffusion (extracellular to periplasm) | Deoxyadenosine [extracellular space] <-> Deoxyadenosine [periplasm] | several | - | tsx | -
DCYTtex: Deoxycytidine transport via diffusion (extracellular to periplasm) | Deoxycytidine [extracellular space] <-> Deoxycytidine [periplasm] | several | - | tsx | -
DDCAtexi: Fatty acid (dodecanoate) transport via facilitated irreversible diffusion (extracellular to periplasm) | Dodecanoate (n-C12:0) [extracellular space] -> Dodecanoate (n-C12:0) [periplasm] | several | - | fadL | -
DOXRBCNtpp: Doxorubicin transport via TolC system | Doxorubicin [periplasm] + H+ [periplasm] -> Doxorubicin [extracellular space] + H+ [cytosol] | several | - | (acrA and acrB and tolC) or (acrA and acrD and tolC) | -
DURItex: Deoxyuridine transport via diffusion (extracellular to periplasm) | Deoxyuridine [extracellular space] <-> Deoxyuridine [periplasm] | several | - | tsx | -
FE3DCITtonex: Ferric-dicitrate transport via ton system (extracellular) | H+ [periplasm] + Fe(III)dicitrate [extracellular space] -> Fe(III)dicitrate [periplasm] + H+ [cytosol] | several | - | fecA and (tonB and exbD and exbB) | -
FE3DHBZStonex: Ferric 2,3-dihydroxybenzoylserine transport via ton system (extracellular) | Ferric 2,3-dihydroxybenzoylserine [extracellular space] + H+ [periplasm] -> Ferric 2,3-dihydroxybenzoylserine [periplasm] + H+ [cytosol] | several | - | (fiu and (tonB and exbD and exbB)) or (cirA and (tonB and exbD and exbB)) | -
FE3HOXtonex: Fe(III)hydroxamine transport via ton system (extracellular) | H+ [periplasm] + Fe(III)hydroxamate [extracellular space] -> Fe(III)hydroxamate [periplasm] + H+ [cytosol] | several | - | fhuA and (tonB and exbD and exbB) | -
FECRMtonex: Ferrichrome transport via ton system (extracellular) | Ferrichrome [extracellular space] + H+ [periplasm] -> H+ [cytosol] + Ferrichrome [periplasm] | several | - | fhuA and (tonB and exbD and exbB) | -
FEENTERtonex: Fe-enterobactin transport via ton system (extracellular) | Fe-enterobactin [extracellular space] + H+ [periplasm] -> H+ [cytosol] + Fe-enterobactin [periplasm] | several | - | fepA and (tonB and exbD and exbB) | -
FEOXAMtonex: Ferroxamine transport via ton system (extracellular) | Generic ferrioxamine-Fe-III [extracellular space] + H+ [periplasm] -> Generic ferrioxamine-Fe-III [periplasm] + H+ [cytosol] | several | - | fhuA and (tonB and exbD and exbB) | -
FUSAtpp: Fusidic acid transport via TolC system | Fusidic acid [periplasm] + H+ [periplasm] -> Fusidic acid [extracellular space] + H+ [cytosol] | several | - | (acrA and acrB and tolC) or (acrA and acrD and tolC) | -
GLCtex_copy2: Glucose transport via diffusion (extracellular to periplasm) | D-Glucose [extracellular space] -> D-Glucose [periplasm] | several | - | lamB | -
GUAtex: Guanine transport via diffusion (extracellular to periplasm) | Guanine [extracellular space] <-> Guanine [periplasm] | several | - | tsx | -
HDCAtexi: Hexadecanoate transport via facilitated irreversible diffusion (extracellular to periplasm) | Hexadecanoate (n-C16:0) [extracellular space] -> Hexadecanoate (n-C16:0) [periplasm] | several | - | fadL | -
HDCEAtexi: Hexadecenoate transport via facilitated irreversible diffusion (extracellular to periplasm) | Hexadecenoate (n-C16:1) [extracellular space] -> Hexadecenoate (n-C16:1) [periplasm] | several | - | fadL | -
INStex: Inosine transport via diffusion (extracellular to periplasm) | Inosine [extracellular space] <-> Inosine [periplasm] | several | - | tsx | -
MALTHXtexi: Maltohexaose transport via diffusion (extracellular to periplasm) irreversible | Maltohexaose [extracellular space] -> Maltohexaose [periplasm] | several | - | lamB | -
MALTPTtexi: MaltopentaoseMaltotriose transport via diffusion (extracellular to periplasm) irreversible | Maltopentaose [extracellular space] -> Maltopentaose [periplasm] | several | - | lamB | -
MALTTRtexi: Maltotriose transport via diffusion (extracellular to periplasm) irreversible | Maltotriose [extracellular space] -> Maltotriose [periplasm] | several | - | lamB | -
MALTTTRtexi: MaltotetraoseMaltotriose transport via diffusion (extracellular to periplasm) irreversible | Maltotetraose [extracellular space] -> Maltotetraose [periplasm] | several | - | lamB | -
MALTtexi: MaltoseMaltotriose transport via diffusion (extracellular to periplasm) irreversible | Maltose [extracellular space] -> Maltose [periplasm] | several | - | lamB | -
MINCYCtpp: Minocycline transport via TolC system | Minocycline [periplasm] + H+ [periplasm] -> Minocycline [extracellular space] + H+ [cytosol] | several | - | (acrA and acrB and tolC) or (acrA and acrD and tolC) | -
MINOHPtexi: Myo-inositol phosphate transport via diffusion (extracellular to periplasm) | Myo-Inositol hexakisphosphate [extracellular space] -> Myo-Inositol hexakisphosphate [periplasm] | several | - | - | -
OCDCAtexi: Octadecanoate transport via facilitated irreversible diffusion (extracellular to periplasm) | Octadecanoate (n-C18:0) [extracellular space] -> Octadecanoate (n-C18:0) [periplasm] | several | - | fadL | -
OCDCEAtexi: Octadecenoate (n-C18:1) transport via facilitated irreversible diffusion (extracellular to periplasm) | Octadecenoate (n-C18:1) [extracellular space] -> Octadecenoate (n-C18:1) [periplasm] | several | - | fadL | -
PHEMEtiex: Protoheme transport irreversible out via diffusion (periplasm to extracellular) | Protoheme [periplasm] -> Protoheme [extracellular space] | several | - | - | -
TTDCAtexi: Tetradecanoate transport via facilitated irreversible diffusion (extracellular to periplasm) | Tetradecanoate (n-C14:0) [extracellular space] -> Tetradecanoate (n-C14:0) [periplasm] | several | - | fadL | -
TTDCEAtexi: Tetradecenoate transport via facilitated irreversible diffusion (extracellular to periplasm) | Tetradecenoate (n-C14:1) [extracellular space] -> Tetradecenoate (n-C14:1) [periplasm] | several | - | fadL | -
TTRCYCtpp: Tetracycline transport via TolC system | Tetracycline [periplasm] + H+ [periplasm] -> Tetracycline [extracellular space] + H+ [cytosol] | several | - | (acrA and acrB and tolC) or (acrA and acrD and tolC) | -
URItex: Uridine transport via diffusion (extracellular to periplasm) | Uridine [extracellular space] <-> Uridine [periplasm] | several | - | tsx | -
NOVBCNtex: Novobiocin transport via diffusion (extracellular to periplasm) | Novobiocin [extracellular space] <-> Novobiocin [periplasm] | several | - | none (spontaneous) | -
NOVBCNtpp: Novobiocin transport via TolC system | H+ [periplasm] + Novobiocin [periplasm] -> Novobiocin [extracellular space] + H+ [cytosol] | several | - | (acrA and acrB and tolC) or (acrA and acrD and tolC) | -
RFAMPtex: Rifampin transport via diffusion (extracellular to periplasm) | Rifampin [extracellular space] <-> Rifampin [periplasm] | several | - | none (spontaneous) | -
RFAMPtpp: Rifampin transport via TolC system | Rifampin [periplasm] + H+ [periplasm] -> Rifampin [extracellular space] + H+ [cytosol] | several | - | (acrA and acrB and tolC) or (acrA and acrD and tolC) | -

Genes: lamB, nanC, ompF, ompC, tsx, btuB, tonB, exbD, exbB, acrA, acrB, tolC, acrD, fhuE, cusC, cusF, cusB, cusA, fadL, fecA, fiu, cirA, fhuA, fepA